AGORA2 Escherichia coli KTE1: Glycerophospholipid metabolism (part 1 of 2)
Organism: Escherichia coli KTE1
207 reactions and 74 genes.

reaction | equation | compartment | EC | gene rule | PMID
2-Acyl-1-(1-alkenyl)-sn-glycero-3-phosphate hydrolase | 2-Acyl-1-(1-Alkenyl)-Sn-Glycero-3-Phosphate + H2O <=> 1-Alkenyl-2-acylglycerol + 2 H+ + phosphate | cytosol | - | WP_001309561.1 | -
CDPcholine:1-alkenyl-2-acylglycerol cholinephosphotransferase | 1-Alkenyl-2-acylglycerol + CDPcholine <=> Choline plasmalogen + CMP + H+ | cytosol | - | WP_001308745.1 | -
Acetyl-CoA:1-alkyl-sn-glycero-3-phosphate 2-O-acetyltransferase | 1-alkyl-sn-glycerol 3-phosphate(1-) + Acetyl-CoA + H+ <=> 2-Acetyl-1-alkyl-sn-glycero-3-phosphate + CoA | cytosol | - | WP_000989429.1 or WAS_RS22190 | -
14-methyl-hexa-decanoyl-ACP[acyl-carrier-protein] transferase | 14-methyl-hexa-decanoyl-ACP + CoA <=> acyl carrier protein + fa12coa,Anteiso-C17:0 CoA Anteisoheptadecanoyl-CoA | cytosol | 2.3.1.180 | WAS_RS01495 | -
2-methylbutanoyl-CoA[acyl-carrier-protein] transferase | 2-methylbutanoyl-CoA(4-) + acyl carrier protein <=> 2-methylbutanoyl-ACP,2-methylbutyryl-ACP + CoA | cytosol | 2.3.1.180 | WAS_RS01495 | -
12-methyl-tetra-decanoyl-ACP[acyl-carrier-protein] transferase | 12-methyl-tetra-decanoyl-ACP + CoA <=> acyl carrier protein + fa4coa,Anteiso-C15:0 CoA Anteisopentadecanoyl-CoA | cytosol | 2.3.1.180 | WAS_RS01495 | -
2-methylpropionyl-CoA[acyl-carrier-protein] transferase | acyl carrier protein + isobutyryl-CoA(4-) <=> 2-methylpropionyl-ACP,isobutyryl-ACP + CoA | cytosol | 2.3.1.180 | WAS_RS01495 | -
14-methyl-pentadecanoyl-ACP[acyl-carrier-protein] transferase | 14-methyl-pentadecanoyl-ACP + CoA <=> acyl carrier protein + fa6coa,Iso-C16:0 CoA Isohexadecanoyl-CoA | cytosol | 2.3.1.180 | WAS_RS01495 | -
15-methyl-hexa-decanoyl-ACP[acyl-carrier-protein] transferase | 15-methyl-hexa-decanoyl-ACP + CoA <=> acyl carrier protein + fa11coa, Iso-C17:0 CoA Isoheptadecanoyl-CoA | cytosol | 2.3.1.180 | WAS_RS01495 | -
13-methyl-tetra-decanoyl-ACP[acyl-carrier-protein] transferase | 13-methyl-tetra-decanoyl-ACP + CoA <=> acyl carrier protein + fa3coa,Iso-C15:0 CoA Isopentadecanoyl-CoA | cytosol | 2.3.1.180 | WAS_RS01495 | -
12-methyl-tridecanoyl-ACP[acyl-carrier-protein] transferase | 12-methyl-tridecanoyl-ACP + CoA <=> acyl carrier protein + fa1coa,Iso-C14:0 CoA Isotetradecanoyl-CoA | cytosol | 2.3.1.180 | WAS_RS01495 | -
3-methylbutanoyl-CoA[acyl-carrier-protein] transferase | acyl carrier protein + Isovaleryl-CoA <=> 3-methylbutanoyl-ACP,isovaleryl-ACP + CoA | cytosol | 2.3.1.180 | WAS_RS01495 | -
hexadecanoyl-ACP[acyl-carrier-protein] transferase | CoA + Palmitoyl-ACP (n-C16:0ACP) <=> acyl carrier protein + Palmitoyl-CoA (n-C16:0CoA) | cytosol | 2.3.1.180 | WAS_RS01495 | -
stearyl-ACP[acyl-carrier-protein] transferase | CoA + Octadecanoyl-ACP (n-C18:0ACP) <=> acyl carrier protein + Stearoyl-CoA (n-C18:0CoA) | cytosol | 2.3.1.180 | WAS_RS01495 | -
tetradecanoyl-ACP[acyl-carrier-protein] transferase | CoA + Myristoyl-ACP (n-C14:0ACP) <=> acyl carrier protein + Tetradecanoyl-CoA (n-C14:0CoA) | cytosol | 2.3.1.180 | WAS_RS01495 | -
myristoyl-1-acylglycerol-3-phosphate O-acyltransferase | 1-tetradecanoyl-sn-glycerol 3-phosphate + Tetradecanoyl-CoA (n-C14:0CoA) => CoA + 1,2-ditetradecanoyl-sn-glycerol 3-phosphate | cytosol | 2.3.1.51 | WAS_RS15450 or WP_001309817.1 or WP_000965712.1 | -
CDP-diacylglycerol synthetase (n-C14:0) | CTP + H+ + 1,2-ditetradecanoyl-sn-glycerol 3-phosphate => CDP-1,2-ditetradecanoylglycerol + Diphosphate | cytosol | 2.7.7.41 | WP_000922446.1 or WAS_RS24015 or WAS_RS06640 | -
CDP-Diacylglycerol pyrophostatase (n-C14:0) | CDP-1,2-ditetradecanoylglycerol + H2O => CMP + 2 H+ + 1,2-ditetradecanoyl-sn-glycerol 3-phosphate | cytosol | 3.6.1.26 | WAS_RS10895 or WP_000708998.1 | -
Phosphatidylglycerol synthase (n-C14:0) | CDP-1,2-ditetradecanoylglycerol + Glycerol 3-phosphate => CMP + H+ + Phosphatidylglycerophosphate (ditetradecanoyl, n-C14:0) | cytosol | 2.7.8.5 | WAS_RS24020 or WAS_RS21380 or WP_001160187.1 | -
phosphatidylglycerol phosphate phosphatase (n-C14:0) | H2O + Phosphatidylglycerophosphate (ditetradecanoyl, n-C14:0) => Phosphatidylglycerol (ditetradecanoyl, n-C14:0) + phosphate | cytosol | 3.1.3.27 | (WAS_RS05285 or WP_000154043.1) or (WP_001256552.1 or WAS_RS24365) | -
myristoyl-cardiolipin synthase | 2 Phosphatidylglycerol (ditetradecanoyl, n-C14:0) <=> cardiolipin (tetratetradecanoyl, n-C14:0) + Glycerol | cytosol | 2.7.8.- | WAS_RS02940 or WAS_RS00260 | -
palmitoyl-cardiolipin synthase | 2 Phosphatidylglycerol (dihexadecanoyl, n-C16:0) <=> cardiolipin (tetrahexadecanoyl, n-C16:0) + Glycerol | cytosol | 2.7.8.- | WAS_RS00260 or WAS_RS02940 | -
stearoyl-cardiolipin synthase | 2 Phosphatidylglycerol (dioctadecanoyl, n-C18:0) <=> cardiolipin (tetraoctadecanoyl, n-C18:0) + Glycerol | cytosol | 2.7.8.- | WAS_RS02940 or WAS_RS00260 | -
anteisopentadecanoyl-cardiolipin synthase | 2 Phosphatidylglycerol (12-methyl-tetradecanoyl, anteiso-C15) <=> cardiolipin (12-methyl-tetradecanoyl, anteiso-C15) + Glycerol | cytosol | 2.7.8.- | WAS_RS02940 or WAS_RS00260 | -
anteisoheptadecanoyl-cardiolipin synthase | 2 Phosphatidylglycerol (14-methyl-hexadecanoyl, anteiso-C17) <=> cardiolipin (14-methyl-hexadecanoyl, anteiso-C17) + Glycerol | cytosol | 2.7.8.- | WAS_RS00260 or WAS_RS02940 | -
isotetradecanoyl-cardiolipin synthase | 2 Phosphatidylglycerol (12-methyltridecanoyl, iso-C14) <=> cardiolipin (12-methyl-tridecanoyl, iso-C14) + Glycerol | cytosol | 2.7.8.- | WAS_RS00260 or WAS_RS02940 | -
isopentadecanoyl-cardiolipin synthase | 2 Phosphatidylglycerol (13-methyltetradecanoyl, iso-C15) <=> cardiolipin (13-methyl-tetradecanoyl, iso-C15) + Glycerol | cytosol | 2.7.8.- | WAS_RS02940 or WAS_RS00260 | -
isohexadecanoyl-cardiolipin synthase | 2 Phosphatidylglycerol (14-methylpentadecanoyl, iso-C16) <=> cardiolipin (14-methyl-pentadecanoyl, iso-C16) + Glycerol | cytosol | 2.7.8.- | WAS_RS00260 or WAS_RS02940 | -
isoheptadecanoyl-cardiolipin synthase | 2 Phosphatidylglycerol (15-methyl-hexadecanoyl, iso-C17) <=> cardiolipin (15-methyl-hexadecanoyl, iso-C17) + Glycerol | cytosol | 2.7.8.- | WAS_RS02940 or WAS_RS00260 | -
Glycerol dehydratase | Glycerol => 3-Hydroxypropanal + H2O | cytosol | 4.2.1.30 | WP_001256906.1 | -
Glycerol dehydrogenase | Glycerol + NAD+ => glycerone + H+ + NADH | cytosol | 1.1.1.6 | (WAS_RS10745 or WP_000373992.1 or WAS_RS04100) or (WAS_RS04100 or WAS_RS10745 or WP_000373992.1) | -
Glycerol hydro-lyase | Glycerol <=> H2O + (S)-lactaldehyde | cytosol | 4.2.1.30 | WP_001256906.1 | -
Glycerol Kinase | ATP + Glycerol => ADP + Glycerol 3-phosphate + H+ | cytosol | 2.7.1.30 | WAS_RS10855 or WP_000136788.1 | -
glycerol-3-phosphate acyltransferase (C12:0) | Dodecanoyl-ACP (n-C12:0ACP) + Glycerol 3-phosphate => 1-acyl-sn-glycerol 3-phosphate(2-) + acyl carrier protein | cytosol | 2.3.1.15 | (WAS_RS09430 or WP_001272796.1) or (WAS_RS15255 and WAS_RS01505) | -
1-tetradecanoyl-sn-glycerol 3-phosphate O-acyltransferase (n-C12:0) | 1-acyl-sn-glycerol 3-phosphate(2-) + Dodecanoyl-ACP (n-C12:0ACP) => acyl carrier protein + 1,2-didodecanoyl-sn-glycerol 3-phosphate | cytosol | 2.3.1.51 | WAS_RS15450 or WP_001309817.1 or WP_000965712.1 | -
CDP-diacylglycerol synthetase (n-C12:0) | CTP + H+ + 1,2-didodecanoyl-sn-glycerol 3-phosphate => CDP-1,2-didodecanoylglycerol + Diphosphate | cytosol | 2.7.7.41 | WP_000922446.1 or WAS_RS24015 or WAS_RS06640 | -
CDP-Diacylglycerol pyrophostatase (n-C12:0) | CDP-1,2-didodecanoylglycerol + H2O => CMP + 2 H+ + 1,2-didodecanoyl-sn-glycerol 3-phosphate | cytosol | 3.6.1.26 | WAS_RS10895 or WP_000708998.1 | -
Phosphatidylglycerol synthase (n-C12:0) | CDP-1,2-didodecanoylglycerol + Glycerol 3-phosphate => CMP + H+ + Phosphatidylglycerophosphate (didodecanoyl, n-C12:0) | cytosol | 2.7.8.5 | WAS_RS21380 or WAS_RS24020 or WP_001160187.1 | -
phosphatidylglycerol phosphate phosphatase (n-C14:0) | H2O + Phosphatidylglycerophosphate (didodecanoyl, n-C12:0) => Phosphatidylglycerol (didodecanoyl, n-C12:0) + phosphate | cytosol | 3.1.3.27 | (WAS_RS05285 or WP_000154043.1) or (WAS_RS24365 or WP_001256552.1) | -
Phosphatidylserine syntase (n-C12:0) | CDP-1,2-didodecanoylglycerol + L-serine => CMP + H+ + phosphatidylserine (didodecanoyl, n-C12:0) | cytosol | 2.7.8.8 | WAS_RS17950 | -
Phosphatidylserine decarboxylase (n-C12:0) | H+ + phosphatidylserine (didodecanoyl, n-C12:0) => CO2 + phosphatidylethanolamine (didodecanoyl, n-C12:0) | cytosol | 4.1.1.65 | WAS_RS08855 | -
Lysophospholipase L1 (2-acylglycerophosphotidate, n-C12:0) | 1-acyl-sn-glycerol 3-phosphate(2-) + H2O => laurate + Glycerol 3-phosphate + H+ | cytosol | 3.1.1.5 | WP_000487648.1 or WAS_RS11340 | -
glycerol-3-phosphate acyltransferase (C14:0) | Glycerol 3-phosphate + Myristoyl-ACP (n-C14:0ACP) => 1-tetradecanoyl-sn-glycerol 3-phosphate + acyl carrier protein | cytosol | 2.3.1.15 | (WAS_RS09430 or WP_001272796.1) or (WAS_RS15255 and WAS_RS01505) | -
1-tetradecanoyl-sn-glycerol 3-phosphate O-acyltransferase (n-C14:0) | 1-tetradecanoyl-sn-glycerol 3-phosphate + Myristoyl-ACP (n-C14:0ACP) => acyl carrier protein + 1,2-ditetradecanoyl-sn-glycerol 3-phosphate | cytosol | 2.3.1.51 | WP_000965712.1 or WAS_RS15450 or WP_001309817.1 | -
Lysophospholipase L1 (2-acylglycerophosphotidate, n-C14:0) | 1-tetradecanoyl-sn-glycerol 3-phosphate + H2O => Glycerol 3-phosphate + H+ + tetradecanoate (n-C14:0) | cytosol | 3.1.1.5 | WP_000487648.1 or WAS_RS11340 | -
glycerol-3-phosphate acyltransferase (C14:1) | Glycerol 3-phosphate + cis-tetradec-7-enoyl-[acyl-carrier protein] (n-C14:1) => 1-tetradec-7-enoyl-sn-glycerol 3-phosphate + acyl carrier protein | cytosol | 2.3.1.15 | (WP_001272796.1 or WAS_RS09430) or (WAS_RS15255 and WAS_RS01505) | -
1-tetradec-7-enoyl-sn-glycerol 3-phosphate O-acyltransferase (n-C14:1) | 1-tetradec-7-enoyl-sn-glycerol 3-phosphate + cis-tetradec-7-enoyl-[acyl-carrier protein] (n-C14:1) => acyl carrier protein + 1,2-ditetradec-7-enoyl-sn-glycerol 3-phosphate | cytosol | 2.3.1.51 | WP_000965712.1 or WAS_RS15450 or WP_001309817.1 | -
CDP-diacylglycerol synthetase (n-C14:1) | CTP + H+ + 1,2-ditetradec-7-enoyl-sn-glycerol 3-phosphate => CDP-1,2-ditetradec-7-enoylglycerol + Diphosphate | cytosol | 2.7.7.41 | WAS_RS06640 or WAS_RS24015 or WP_000922446.1 | -
CDP-Diacylglycerol pyrophostatase (n-C14:1) | CDP-1,2-ditetradec-7-enoylglycerol + H2O => CMP + 2 H+ + 1,2-ditetradec-7-enoyl-sn-glycerol 3-phosphate | cytosol | 3.6.1.26 | WP_000708998.1 or WAS_RS10895 | -
Phosphatidylglycerol synthase (n-C14:1) | CDP-1,2-ditetradec-7-enoylglycerol + Glycerol 3-phosphate => CMP + H+ + Phosphatidylglycerophosphate (ditetradec-7-enoyl, n-C14:1) | cytosol | 2.7.8.5 | WAS_RS21380 or WAS_RS24020 or WP_001160187.1 | -
phosphatidylglycerol phosphate phosphatase (n-C14:1) | H2O + Phosphatidylglycerophosphate (ditetradec-7-enoyl, n-C14:1) => Phosphatidylglycerol (ditetradec-7-enoyl, n-C14:1) + phosphate | cytosol | 3.1.3.27 | (WAS_RS05285 or WP_000154043.1) or (WP_001256552.1 or WAS_RS24365) | -
Phosphatidylserine syntase (n-C14:1) | CDP-1,2-ditetradec-7-enoylglycerol + L-serine => CMP + H+ + phosphatidylserine (ditetradec-7-enoyl, n-C14:1) | cytosol | 2.7.8.8 | WAS_RS17950 | -
Phosphatidylserine decarboxylase (n-C14:1) | H+ + phosphatidylserine (ditetradec-7-enoyl, n-C14:1) => CO2 + phosphatidylethanolamine (ditetradec-7-enoyl, n-C14:1) | cytosol | 4.1.1.65 | WAS_RS08855 | -
Lysophospholipase L1 (2-acylglycerophosphotidate, n-C14:1) | 1-tetradec-7-enoyl-sn-glycerol 3-phosphate + H2O => Glycerol 3-phosphate + H+ + tetradecenoate (n-C14:1) | cytosol | 3.1.1.5 | WAS_RS11340 or WP_000487648.1 | -
glycerol-3-phosphate acyltransferase (C16:0) | Glycerol 3-phosphate + Palmitoyl-ACP (n-C16:0ACP) => 1-hexadecanoyl-sn-glycerol 3-phosphate + acyl carrier protein | cytosol | 2.3.1.15 | (WP_001272796.1 or WAS_RS09430) or (WAS_RS15255 and WAS_RS01505) | -
palmitoyl-1-acylglycerol-3-phosphate O-acyltransferase | 1-hexadecanoyl-sn-glycerol 3-phosphate + Palmitoyl-CoA (n-C16:0CoA) => CoA + 1,2-dihexadecanoyl-sn-glycerol 3-phosphate | cytosol | 2.3.1.51 | WP_001309817.1 or WAS_RS15450 or WP_000965712.1 | -
CDP-diacylglycerol synthetase (n-C16:0) | CTP + H+ + 1,2-dihexadecanoyl-sn-glycerol 3-phosphate => CDP-1,2-dihexadecanoylglycerol + Diphosphate | cytosol | 2.7.7.41 | WAS_RS06640 or WAS_RS24015 or WP_000922446.1 | -
CDP-Diacylglycerol pyrophostatase (n-C16:0) | CDP-1,2-dihexadecanoylglycerol + H2O => CMP + 2 H+ + 1,2-dihexadecanoyl-sn-glycerol 3-phosphate | cytosol | 3.6.1.26 | WAS_RS10895 or WP_000708998.1 | -
Phosphatidylglycerol synthase (n-C16:0) | CDP-1,2-dihexadecanoylglycerol + Glycerol 3-phosphate => CMP + H+ + Phosphatidylglycerophosphate (dihexadecanoyl, n-C16:0) | cytosol | 2.7.8.5 | WAS_RS24020 or WAS_RS21380 or WP_001160187.1 | -
phosphatidylglycerol phosphate phosphatase (n-C16:0) | H2O + Phosphatidylglycerophosphate (dihexadecanoyl, n-C16:0) => Phosphatidylglycerol (dihexadecanoyl, n-C16:0) + phosphate | cytosol | 3.1.3.27 | (WP_000154043.1 or WAS_RS05285) or (WP_001256552.1 or WAS_RS24365) | -
Phosphatidylserine syntase (n-C16:0) | CDP-1,2-dihexadecanoylglycerol + L-serine => CMP + H+ + phosphatidylserine (dihexadecanoyl, n-C16:0) | cytosol | 2.7.8.8 | WAS_RS17950 | -
Phosphatidylserine decarboxylase (n-C16:0) | H+ + phosphatidylserine (dihexadecanoyl, n-C16:0) => CO2 + phosphatidylethanolamine (dihexadecanoyl, n-C16:0) | cytosol | 4.1.1.65 | WAS_RS08855 | -
1-hexadecanoyl-sn-glycerol 3-phosphate O-acyltransferase (n-C16:0) | 1-hexadecanoyl-sn-glycerol 3-phosphate + Palmitoyl-ACP (n-C16:0ACP) => acyl carrier protein + 1,2-dihexadecanoyl-sn-glycerol 3-phosphate | cytosol | 2.3.1.51 | WP_000965712.1 or WAS_RS15450 or WP_001309817.1 | -
Lysophospholipase L1 (2-acylglycerophosphotidate, n-C16:0) | 1-hexadecanoyl-sn-glycerol 3-phosphate + H2O => Glycerol 3-phosphate + H+ + Hexadecanoate (n-C16:0) | cytosol | 3.1.1.5 | WP_000487648.1 or WAS_RS11340 | -
glycerol-3-phosphate acyltransferase (C16:1) | Glycerol 3-phosphate + cis-hexadec-9-enoyl-[acyl-carrier protein] (n-C16:1) => 1-hexadec-9-enoyl-sn-glycerol 3-phosphate + acyl carrier protein | cytosol | 2.3.1.15 | (WAS_RS09430 or WP_001272796.1) or (WAS_RS01505 and WAS_RS15255) | -
1-hexadec-7-enoyl-sn-glycerol 3-phosphate O-acyltransferase (n-C16:1) | 1-hexadec-9-enoyl-sn-glycerol 3-phosphate + cis-hexadec-9-enoyl-[acyl-carrier protein] (n-C16:1) => acyl carrier protein + 1,2-dihexadec-9-enoyl-sn-glycerol 3-phosphate | cytosol | 2.3.1.51 | WP_000965712.1 or WAS_RS15450 or WP_001309817.1 | -
CDP-diacylglycerol synthetase (n-C16:1) | CTP + H+ + 1,2-dihexadec-9-enoyl-sn-glycerol 3-phosphate => CDP-1,2-dihexadec-9-enoylglycerol + Diphosphate | cytosol | 2.7.7.41 | WAS_RS24015 or WAS_RS06640 or WP_000922446.1 | -
CDP-Diacylglycerol pyrophostatase (n-C16:1) | CDP-1,2-dihexadec-9-enoylglycerol + H2O => CMP + 2 H+ + 1,2-dihexadec-9-enoyl-sn-glycerol 3-phosphate | cytosol | 3.6.1.26 | WAS_RS10895 or WP_000708998.1 | -
Phosphatidylglycerol synthase (n-C16:1) | CDP-1,2-dihexadec-9-enoylglycerol + Glycerol 3-phosphate => CMP + H+ + Phosphatidylglycerophosphate (dihexadec-9-enoyl, n-C16:1) | cytosol | 2.7.8.5 | WAS_RS24020 or WAS_RS21380 or WP_001160187.1 | -
phosphatidylglycerol phosphate phosphatase (n-C16:1) | H2O + Phosphatidylglycerophosphate (dihexadec-9-enoyl, n-C16:1) => Phosphatidylglycerol (dihexadec-9-enoyl, n-C16:1) + phosphate | cytosol | 3.1.3.27 | (WAS_RS05285 or WP_000154043.1) or (WP_001256552.1 or WAS_RS24365) | -
Phosphatidylserine syntase (n-C16:1) | CDP-1,2-dihexadec-9-enoylglycerol + L-serine => CMP + H+ + phosphatidylserine (dihexadec-9-enoyl, n-C16:1) | cytosol | 2.7.8.8 | WAS_RS17950 | -
Phosphatidylserine decarboxylase (n-C16:1) | H+ + phosphatidylserine (dihexadec-9-enoyl, n-C16:1) => CO2 + phosphatidylethanolamine (dihexadec-9enoyl, n-C16:1) | cytosol | 4.1.1.65 | WAS_RS08855 | -
Lysophospholipase L1 (2-acylglycerophosphotidate, n-C16:1) | 1-hexadec-9-enoyl-sn-glycerol 3-phosphate + H2O => Glycerol 3-phosphate + H+ + Hexadecenoate (n-C16:1) | cytosol | 3.1.1.5 | WAS_RS11340 or WP_000487648.1 | -
glycerol-3-phosphate acyltransferase (C18:0) | Glycerol 3-phosphate + Octadecanoyl-ACP (n-C18:0ACP) => 1-octadecanoyl-sn-glycerol 3-phosphate + acyl carrier protein | cytosol | 2.3.1.15 | (WAS_RS09430 or WP_001272796.1) or (WAS_RS01505 and WAS_RS15255) | -
stearoyl-1-acylglycerol-3-phosphate O-acyltransferase | 1-octadecanoyl-sn-glycerol 3-phosphate + Stearoyl-CoA (n-C18:0CoA) => CoA + 1,2-dioctadecanoyl-sn-glycerol 3-phosphate | cytosol | 2.3.1.51 | WP_001309817.1 or WAS_RS15450 or WP_000965712.1 | -
CDP-diacylglycerol synthetase (n-C18:0) | CTP + H+ + 1,2-dioctadecanoyl-sn-glycerol 3-phosphate => CDP-1,2-dioctadecanoylglycerol + Diphosphate | cytosol | 2.7.7.41 | WAS_RS06640 or WAS_RS24015 or WP_000922446.1 | -
CDP-Diacylglycerol pyrophostatase (n-C18:0) | CDP-1,2-dioctadecanoylglycerol + H2O => CMP + 2 H+ + 1,2-dioctadecanoyl-sn-glycerol 3-phosphate | cytosol | 3.6.1.26 | WAS_RS10895 or WP_000708998.1 | -
Phosphatidylglycerol synthase (n-C18:0) | CDP-1,2-dioctadecanoylglycerol + Glycerol 3-phosphate => CMP + H+ + Phosphatidylglycerophosphate (dioctadecanoyl, n-C18:0) | cytosol | 2.7.8.5 | WP_001160187.1 or WAS_RS21380 or WAS_RS24020 | -
phosphatidylglycerol phosphate phosphatase (n-C18:0) | H2O + Phosphatidylglycerophosphate (dioctadecanoyl, n-C18:0) => Phosphatidylglycerol (dioctadecanoyl, n-C18:0) + phosphate | cytosol | 3.1.3.27 | (WAS_RS05285 or WP_000154043.1) or (WP_001256552.1 or WAS_RS24365) | -
Phosphatidylserine syntase (n-C18:0) | CDP-1,2-dioctadecanoylglycerol + L-serine => CMP + H+ + phosphatidylserine (dioctadecanoyl, n-C18:0) | cytosol | 2.7.8.8 | WAS_RS17950 | -
Phosphatidylserine decarboxylase (n-C18:0) | H+ + phosphatidylserine (dioctadecanoyl, n-C18:0) => CO2 + phosphatidylethanolamine (dioctadecanoyl, n-C18:0) | cytosol | 4.1.1.65 | WAS_RS08855 | -
1-octadecanoyl-sn-glycerol 3-phosphate O-acyltransferase (n-C18:0) | 1-octadecanoyl-sn-glycerol 3-phosphate + Octadecanoyl-ACP (n-C18:0ACP) => acyl carrier protein + 1,2-dioctadecanoyl-sn-glycerol 3-phosphate | cytosol | 2.3.1.51 | WAS_RS15450 or WP_001309817.1 or WP_000965712.1 | -
Lysophospholipase L1 (2-acylglycerophosphotidate, n-C18:0) | 1-octadecanoyl-sn-glycerol 3-phosphate + H2O => Glycerol 3-phosphate + H+ + octadecanoate (n-C18:0) | cytosol | 3.1.1.5 | WAS_RS11340 or WP_000487648.1 | -
glycerol-3-phosphate acyltransferase (C18:1) | Glycerol 3-phosphate + cis-octadec-11-enoyl-[acyl-carrier protein] (n-C18:1) => 1-octadec-11-enoyl-sn-glycerol 3-phosphate + acyl carrier protein | cytosol | 2.3.1.15 | (WAS_RS09430 or WP_001272796.1) or (WAS_RS01505 and WAS_RS15255) | -
1-octadec-7-enoyl-sn-glycerol 3-phosphate O-acyltransferase (n-C18:1) | 1-octadec-11-enoyl-sn-glycerol 3-phosphate + cis-octadec-11-enoyl-[acyl-carrier protein] (n-C18:1) => acyl carrier protein + 1,2-dioctadec-11-enoyl-sn-glycerol 3-phosphate | cytosol | 2.3.1.51 | WP_000965712.1 or WAS_RS15450 or WP_001309817.1 | -
CDP-diacylglycerol synthetase (n-C18:1) | CTP + H+ + 1,2-dioctadec-11-enoyl-sn-glycerol 3-phosphate => CDP-1,2-dioctadec-11-enoylglycerol + Diphosphate | cytosol | 2.7.7.41 | WAS_RS24015 or WAS_RS06640 or WP_000922446.1 | -
CDP-Diacylglycerol pyrophostatase (n-C18:1) | CDP-1,2-dioctadec-11-enoylglycerol + H2O => CMP + 2 H+ + 1,2-dioctadec-11-enoyl-sn-glycerol 3-phosphate | cytosol | 3.6.1.26 | WP_000708998.1 or WAS_RS10895 | -
Phosphatidylglycerol synthase (n-C18:1) | CDP-1,2-dioctadec-11-enoylglycerol + Glycerol 3-phosphate => CMP + H+ + Phosphatidylglycerophosphate (dioctadec-11-enoyl, n-C18:1) | cytosol | 2.7.8.5 | WAS_RS21380 or WAS_RS24020 or WP_001160187.1 | -
phosphatidylglycerol phosphate phosphatase (n-C18:1) | H2O + Phosphatidylglycerophosphate (dioctadec-11-enoyl, n-C18:1) => Phosphatidylglycerol (dioctadec-11-enoyl, n-C18:1) + phosphate | cytosol | 3.1.3.27 | (WAS_RS05285 or WP_000154043.1) or (WAS_RS24365 or WP_001256552.1) | -
Phosphatidylserine syntase (n-C18:1) | CDP-1,2-dioctadec-11-enoylglycerol + L-serine => CMP + H+ + phosphatidylserine (dioctadec-11-enoyl, n-C18:1) | cytosol | 2.7.8.8 | WAS_RS17950 | -
Phosphatidylserine decarboxylase (n-C18:1) | H+ + phosphatidylserine (dioctadec-11-enoyl, n-C18:1) => CO2 + phosphatidylethanolamine (dioctadec-11-enoyl, n-C18:1) | cytosol | 4.1.1.65 | WAS_RS08855 | -
Lysophospholipase L1 (2-acylglycerophosphotidate, n-C18:1) | 1-octadec-11-enoyl-sn-glycerol 3-phosphate + H2O => Glycerol 3-phosphate + H+ + octadecenoate (n-C18:1) | cytosol | 3.1.1.5 | WAS_RS11340 or WP_000487648.1 | -
anteisopentadecanoyl-glycerol-3-phosphate O-acyltransferase | fa4coa,Anteiso-C15:0 CoA Anteisopentadecanoyl-CoA + Glycerol 3-phosphate + H+ => 1-anteisopentadecanoyl-sn-glycerol 3-phosphate (12-methyl-tetradecanoyl, anteiso-C15) + CoA | cytosol | 2.3.1.15 | (WAS_RS09430 or WP_001272796.1) or (WAS_RS01505 and WAS_RS15255) | -
anteisopentadecanoyl-1-acylglycerol-3-phosphate O-acyltransferase | 1-anteisopentadecanoyl-sn-glycerol 3-phosphate (12-methyl-tetradecanoyl, anteiso-C15) + fa4coa,Anteiso-C15:0 CoA Anteisopentadecanoyl-CoA => CoA + H+ + 1,2-dianteisopentadecanoyl-sn-glycerol 3-phosphate (12-methyl-tetradecanoyl, anteiso-C15) | cytosol | 2.3.1.51 | WP_000965712.1 or WAS_RS15450 or WP_001309817.1 | -
anteisopentadecanoyl-phosphatidate cytidylyltransferase | CTP + H+ + 1,2-dianteisopentadecanoyl-sn-glycerol 3-phosphate (12-methyl-tetradecanoyl, anteiso-C15) => CDP-1,2-dianteisopentadecanoylglycerol (12-methyl-tetradecanoyl, anteiso-C15) + Diphosphate | cytosol | 2.7.7.41 | WP_000922446.1 or WAS_RS24015 or WAS_RS06640 | -
anteisopentadecanoyl-CDPdiacylglycerolsn-glycerol-3-phosphate 3-phosphatidyltransferase | CDP-1,2-dianteisopentadecanoylglycerol (12-methyl-tetradecanoyl, anteiso-C15) + Glycerol 3-phosphate => CMP + H+ + Phosphatidylglycerophosphate (12-methyl-tetradecanoyl, anteiso-C15) | cytosol | 2.7.8.5 | WAS_RS21380 or WAS_RS24020 or WP_001160187.1 | -
anteisopentadecanoyl-Phosphatidylglycerophosphate phosphohydrolase | H2O + Phosphatidylglycerophosphate (12-methyl-tetradecanoyl, anteiso-C15) => Phosphatidylglycerol (12-methyl-tetradecanoyl, anteiso-C15) + phosphate | cytosol | 3.1.3.27 | (WAS_RS05285 or WP_000154043.1) or (WP_001256552.1 or WAS_RS24365) | -
anteisopentadecanoyl-CDPdiacylglycerol-serine O-phosphatidyltransferase | CDP-1,2-dianteisopentadecanoylglycerol (12-methyl-tetradecanoyl, anteiso-C15) + L-serine => CMP + H+ + Phosphatidylserine (12-methyl-tetradecanoyl, anteiso-C15) | cytosol | 2.7.8.8 | WAS_RS17950 | -
anteisopentadecanoyl-phosphatidylserine decarboxylase | H+ + Phosphatidylserine (12-methyl-tetradecanoyl, anteiso-C15) => CO2 + Phosphatidylethanolamine (12-methyl-tetradecanoyl, anteiso-C15) | cytosol | 4.1.1.65 | WAS_RS08855 | -
anteisoheptadecanoyl-glycerol-3-phosphate O-acyltransferase | fa12coa,Anteiso-C17:0 CoA Anteisoheptadecanoyl-CoA + Glycerol 3-phosphate => 1-anteisoheptadecanoyl-sn-glycerol 3-phosphate (14-methyl-hexadecanoyl, anteiso-C17) + CoA | cytosol | 2.3.1.15 | (WAS_RS09430 or WP_001272796.1) or (WAS_RS15255 and WAS_RS01505) | -
anteisoheptadecanoyl-1-acylglycerol-3-phosphate O-acyltransferase | 1-anteisoheptadecanoyl-sn-glycerol 3-phosphate (14-methyl-hexadecanoyl, anteiso-C17) + fa12coa,Anteiso-C17:0 CoA Anteisoheptadecanoyl-CoA => CoA + 1,2-dianteisoheptadecanoyl-sn-glycerol 3-phosphate (14-methyl-hexadecanoyl, anteiso-C17) | cytosol | 2.3.1.51 | WP_000965712.1 or WP_001309817.1 or WAS_RS15450 | -
anteisoheptadecanoyl-phosphatidate cytidylyltransferase | CTP + H+ + 1,2-dianteisoheptadecanoyl-sn-glycerol 3-phosphate (14-methyl-hexadecanoyl, anteiso-C17) => CDP-1,2-dianteisoheptadecanoylglycerol (14-methyl-hexadecanoyl, anteiso-C17) + Diphosphate | cytosol | 2.7.7.41 | WAS_RS24015 or WAS_RS06640 or WP_000922446.1 | -
anteisoheptadecanoyl-CDPdiacylglycerolsn-glycerol-3-phosphate 3-phosphatidyltransferase | CDP-1,2-dianteisoheptadecanoylglycerol (14-methyl-hexadecanoyl, anteiso-C17) + Glycerol 3-phosphate => CMP + H+ + Phosphatidylglycerophosphate (14-methyl-hexadecanoyl, anteiso-C17) | cytosol | 2.7.8.5 | WP_001160187.1 or WAS_RS24020 or WAS_RS21380 | -
anteisoheptadecanoyl-Phosphatidylglycerophosphate phosphohydrolase | H2O + Phosphatidylglycerophosphate (14-methyl-hexadecanoyl, anteiso-C17) => Phosphatidylglycerol (14-methyl-hexadecanoyl, anteiso-C17) + phosphate | cytosol | 3.1.3.27 | (WP_000154043.1 or WAS_RS05285) or (WP_001256552.1 or WAS_RS24365) | -
anteisoheptadecanoyl-CDPdiacylglycerol-serine O-phosphatidyltransferase | CDP-1,2-dianteisoheptadecanoylglycerol (14-methyl-hexadecanoyl, anteiso-C17) + L-serine => CMP + H+ + Phosphatidylserine (14-methyl-hexadecanoyl, anteiso-C17) | cytosol | 2.7.8.8 | WAS_RS17950 | -